PWY-8443 in an organism or community that the file does not name
Subsystem of filtered-Reactions.tbl (DriesClose/Validation-PaRMMoSaHN), a genome-scale metabolic model of an organism or community that the file does not name. It holds 3 reactions and 4 genes.

reaction | equation | compartment | EC | gene rule | PMID
L-serine ammonia-lyase | L-Serine → Pyruvate + NH3 | cytosol | 4.3.1.17, 4.2.1.13 | KMAKEL_13710 and KMAKEL_13715 | -
alanine racemase | L-Alanine ⇌ D-Alanine | cytosol | 5.1.1.10, 5.1.1.1 | KMAKEL_16170 | -
L-threonine ammonia-lyase (2-oxobutanoate-forming) | L-Threonine → NH3 + 2-Oxobutyrate | cytosol | 4.3.1.19, 4.2.1.16 | KMAKEL_00405 | -

Genes: KMAKEL_13710, KMAKEL_13715, KMAKEL_16170, KMAKEL_00405